Reactions with no subsystem in Microbacterium testaceum (strain StLB037) (part 4 of 4)
Subsystem of Path2Models BMID000000141748, a genome-scale metabolic model of Microbacterium testaceum (strain StLB037). It holds 497 reactions and 259 genes.

378. MNXR23775_i, EC 2.1.1.163
   H(+) + menaquinol-12 + S-adenosyl-L-homocysteine <-> S-adenosyl-L-methionine + demethylmenaquinol-12  (intracellular)
   Genes: MetaCyc_GJFH_1012_MONOMER

379. MNXR23690_i, EC 2.1.1.163
   H(+) + menaquinone-7 + S-adenosyl-L-homocysteine <-> demethylmenaquinone-7 + S-adenosyl-L-methionine  (intracellular)

380. MNXR49698_i, EC 2.1.1.-
   S-adenosyl-L-homocysteine + a methylated methyl acceptor <-> S-adenosyl-L-methionine + a demethylated methyl acceptor  (intracellular)

381. MNXR1632_i, EC 2.1.1.64
   H(+) + S-adenosyl-L-homocysteine + ubiquinol-8 <-> S-adenosyl-L-methionine + 3-demethylubiquinol-8  (intracellular)

382. S-adenosyl-L-methionine:fluoride adenosyltransferase, EC 2.5.1.63
   5'-deoxy-5'-fluoroadenosine + L-methionine zwitterion <-> S-adenosyl-L-methionine + fluoride  (intracellular)

383. MNXR57541_i, EC 2.1.1.221
   H(+) + S-adenosyl-L-homocysteine + N1-methylguanine9 in tRNA <-> guanine9 in tRNA + S-adenosyl-L-methionine  (intracellular)
   Genes: MetaCyc_GJFH_4898_MONOMER

384. MNXR57540_i, EC 2.1.1.228
   H(+) + S-adenosyl-L-homocysteine + N1-methylguanine37 in tRNA <-> guanine37 in tRNA + S-adenosyl-L-methionine  (intracellular)
   Genes: MetaCyc_GJFH_4898_MONOMER

385. MNXR55353_i, EC 6.2.1.3
   diphosphate(3-) + (Z)-15-tetracosenoyl-CoA + AMP <-> CoA + ATP + nervonate  (intracellular)
   Genes: MetaCyc_GJFH_3532_MONOMER

386. MNXR64141_i, EC 6.2.1.-
   diphosphate(3-) + AMP + a 3-methyl-branched 2,3,4-saturated fatty acyl-CoA <-> CoA + ATP + a 3-methyl-branched 2,3,4-saturated fatty acid  (intracellular)
   Genes: MetaCyc_GJFH_3532_MONOMER

387. MNXR2015_i, EC 6.2.1.3
   diphosphate(3-) + AMP + linoleoyl-CoA(4-) <-> CoA + linoleate + ATP  (intracellular)
   Genes: MetaCyc_GJFH_3532_MONOMER

388. RXN66-483
   a 2-methyl branched 2,3,4-saturated fatty acid: + CoA + ATP <-> a 2-methyl branched 2,3,4-saturated fatty acyl-CoA: + diphosphate(3-) + AMP  (intracellular)
   Genes: MetaCyc_GJFH_3532_MONOMER

389. MNXR1994_i, EC 6.2.1.3
   caprate + CoA + ATP <-> diphosphate(3-) + AMP + decanoyl-CoA  (intracellular)
   Genes: MetaCyc_GJFH_3532_MONOMER

390. MNXR62726_i, EC 6.2.1.3
   diphosphate(3-) + AMP + eicosapentaenoyl-CoA <-> CoA + all-cis-5,8,11,14,17-icosapentaenoate + ATP  (intracellular)
   Genes: MetaCyc_GJFH_3532_MONOMER

391. MNXR20176_i, EC 6.3.4.15
   a biotinylated [BCCP monomer] + diphosphate(3-) + AMP <-> a [biotin-carboxyl-carrier protein monomer] + ATP + biotin  (intracellular)

392. MNXR55347_i, EC 6.2.1.3
   diphosphate(3-) + AMP + α-linolenoyl-CoA <-> CoA + ATP + alpha-linolenate  (intracellular)
   Genes: MetaCyc_GJFH_3532_MONOMER

393. MNXR20224_i, EC 6.2.1.22
   acetate + ATP + a [citrate-lyase] (thiol form) <-> diphosphate(3-) + AMP + a [citrate-lyase] (acetyl form)  (intracellular)

394. MNXR19391_i, EC 2.3.1.49
   S-acetylphosphopantotheine(2-) + a [citrate-lyase] (thiol form) <-> D-pantetheine 4'-phosphate + a [citrate-lyase] (acetyl form)  (intracellular)

395. MNXR20227_i, EC 3.1.2.16
   6 H2O + a [citrate-lyase] (acetyl form) <-> 6 acetate + a [citrate-lyase] (thiol form)  (intracellular)

396. O3-Acetyl-L-serine acetate-lyase (adding hydrogen sulfide), EC 2.5.1.47
   2 H(+) + acetate + L-selenocysteine zwitterion <-> H(+) + O-acetyl-L-serine zwitterion + hydrogen selenide  (intracellular)
   Genes: MetaCyc_GJFH_647_MONOMER or MetaCyc_GJFH_3621_MONOMER

397. MNXR62670_i, EC 6.2.1.3
   2 H(+) + 3-oxocholest-4-en-26-oate + CoA + ATP <-> diphosphate(3-) + AMP + 3-oxocholest-4-en-26-oyl-CoA  (intracellular)
   Genes: MetaCyc_GJFH_3532_MONOMER

398. MNXR22341_i, EC 6.2.1.3
   diphosphate(3-) + AMP + 3-[(3aS,4S,7aS)-7a-methyl-1,5-dioxo-octahydro-1H-inden-4-yl]propanoyl-CoA <-> CoA + ATP + 9,17-dioxo-1,2,3,4,10,19-hexanorandrostan-5-oate  (intracellular)
   Genes: MetaCyc_GJFH_3532_MONOMER

399. RXN66-484
   pristanate + CoA + ATP <-> pristanoyl-CoA + diphosphate(3-) + AMP  (intracellular)
   Genes: MetaCyc_GJFH_3532_MONOMER

400. MNXR22554_i, EC 3.5.3.1
   H(+) + urea + L-canaline <-> L-canavanine + H2O  (intracellular)
   Genes: MetaCyc_GJFH_714_MONOMER

401. MNXR22918_i, EC 1.8.1.4
   H(+) + NADH(2-) + an [apo BCAA dehydrogenase E2 protein] N6-lipoyl-L-lysine <-> an [apo BCAA dehydrogenase E2 protein] N6-dihydrolipoyl-L-lysine + NAD(+)  (intracellular)

402. MNXR20332_i, EC 5.3.3.8
   a cis-3-enoyl-CoA <-> a trans-2-enoyl-CoA  (intracellular)
   Genes: MetaCyc_GJFH_5222_MONOMER

403. MNXR22911_i, EC 4.2.1.119
   H2O + a trans-2-enoyl-CoA <-> a (3R)-3-hydroxyacyl-CoA  (intracellular)
   Genes: MetaCyc_GJFH_2829_MONOMER or MetaCyc_GJFH_2853_MONOMER or MetaCyc_GJFH_4180_MONOMER or MetaCyc_GJFH_4192_MONOMER

404. MNXR22956_i, EC 4.2.1.17
   a cis-2-enoyl-CoA + H2O <-> a (3R)-3-hydroxyacyl-CoA  (intracellular)
   Genes: MetaCyc_GJFH_2829_MONOMER or MetaCyc_GJFH_2853_MONOMER or MetaCyc_GJFH_4180_MONOMER or MetaCyc_GJFH_4192_MONOMER

405. MNXR24306_i, EC 3.1.26.12
   a polycistronic tRNA precursor <-> a polycistronic tRNA precursor + a tRNA precursor with a 5' extension and a long 3' trailer  (intracellular)

406. MNXR37333_i
   2 H(+) + 2 S-sulfanylglutathionate(1-) <-> bisorganyltrisulfane + hydrogen sulfide  (intracellular)

407. MNXR38007_i, EC 2.3.1.51
   1-palmitoyl-sn-glycerol 3-phosphate + a palmitoyl-[acp] <-> dipalmitoyl phosphatidate + holo-[acyl-carrier protein]  (intracellular)

408. MNXR63856_i
   sn-glycerol 1-phosphate(2-) + a diacylglycerol prolipoprotein <-> a prolipoprotein + sn-glycerol 3-phosphate(2-)  (intracellular)
   Genes: MetaCyc_GJFH_5338_MONOMER

409. MNXR61742_i, EC 3.4.11.15, 3.4.11.20, 3.4.11.21, 3.4.11.3, 3.4.11.6, 3.4.18.1, 3.4.21.-, 3.4.21.1, 3.4.21.10, 3.4.21.100, 3.4.21.102, 3.4.21.103, 3.4.21.106, 3.4.21.107, 3.4.21.108, 3.4.21.109, 3.4.21.112, 3.4.21.117, 3.4.21.118, 3.4.21.12, 3.4.21.19, 3.4.21.2, 3.4.21.20, 3.4.21.25, 3.4.21.26, 3.4.21.3, 3.4.21.34, 3.4.21.35, 3.4.21.36, 3.4.21.37, 3.4.21.39, 3.4.21.4, 3.4.21.48, 3.4.21.49, 3.4.21.50, 3.4.21.53, 3.4.21.57, 3.4.21.59, 3.4.21.61, 3.4.21.62, 3.4.21.63, 3.4.21.64, 3.4.21.65, 3.4.21.66, 3.4.21.67, 3.4.21.70, 3.4.21.71, 3.4.21.76, 3.4.21.78, 3.4.21.79, 3.4.21.80, 3.4.21.81, 3.4.21.82, 3.4.21.90, 3.4.21.91, 3.4.21.92, 3.4.21.93, 3.4.21.94, 3.4.21.96, 3.4.21.97, 3.4.21.99, 3.4.22.1, 3.4.22.10, 3.4.22.15, 3.4.22.16, 3.4.22.2, 3.4.22.25, 3.4.22.27, 3.4.22.3, 3.4.22.30, 3.4.22.31, 3.4.22.32, 3.4.22.33, 3.4.22.34, 3.4.22.35, 3.4.22.37, 3.4.22.38, 3.4.22.39, 3.4.22.41, 3.4.22.42, 3.4.22.43, 3.4.22.44, 3.4.22.46, 3.4.22.47, 3.4.22.48, 3.4.22.50, 3.4.22.51, 3.4.22.52, 3.4.22.6, 3.4.22.67, 3.4.22.7, 3.4.22.8, 3.4.23.1, 3.4.23.12, 3.4.23.16, 3.4.23.18, 3.4.23.19, 3.4.23.2, 3.4.23.20, 3.4.23.21, 3.4.23.22, 3.4.23.23, 3.4.23.24, 3.4.23.25, 3.4.23.26, 3.4.23.28, 3.4.23.29, 3.4.23.3, 3.4.23.30, 3.4.23.31, 3.4.23.32, 3.4.23.34, 3.4.23.40, 3.4.23.41, 3.4.23.42, 3.4.23.44, 3.4.23.47, 3.4.23.49, 3.4.23.5, 3.4.24.1, 3.4.24.11, 3.4.24.12, 3.4.24.15, 3.4.24.17, 3.4.24.18, 3.4.24.20, 3.4.24.21, 3.4.24.22, 3.4.24.23, 3.4.24.24, 3.4.24.25, 3.4.24.26, 3.4.24.27, 3.4.24.28, 3.4.24.29, 3.4.24.30, 3.4.24.31, 3.4.24.33, 3.4.24.34, 3.4.24.35, 3.4.24.36, 3.4.24.37, 3.4.24.38, 3.4.24.39, 3.4.24.40, 3.4.24.41, 3.4.24.42, 3.4.24.43, 3.4.24.44, 3.4.24.45, 3.4.24.46, 3.4.24.47, 3.4.24.48, 3.4.24.49, 3.4.24.50, 3.4.24.51, 3.4.24.52, 3.4.24.53, 3.4.24.54, 3.4.24.6, 3.4.24.60, 3.4.24.61, 3.4.24.62, 3.4.24.63, 3.4.24.65, 3.4.24.66, 3.4.24.67, 3.4.24.69, 3.4.24.72, 3.4.24.73, 3.4.24.74, 3.4.24.78, 3.4.24.81, 3.4.24.83, 3.4.24.85, 3.4.25.1, 5.3.4.1
   protein polypeptide chain <-> a peptide  (intracellular)
   Genes: MetaCyc_GJFH_1373_MONOMER

410. MNXR23192_i
   H(+) + HSO(3)(-) <-> HSO(3)(-)  (intracellular)

411. MNXR24365_i
   H2O + dATP + an oxidized flavodoxin <-> ATP + a reduced flavodoxin  (intracellular)

412. ATP:nucleoside-diphosphate phosphotransferase, EC 2.7.4.6
   H(+) + ATP + ribonucleoside diphosphate <-> ribonucleoside triphosphate + ADP  (intracellular)
   Genes: MetaCyc_GJFH_5033_MONOMER

413. 2'-Deoxyribonucleoside diphosphate:oxidized-thioredoxin 2'-oxidoreductase, EC 1.17.4.1
   thioredoxin + ribonucleoside diphosphate <-> thioredoxin disulfide + H2O + 2'-deoxyribonucleoside diphosphate  (intracellular)
   Genes: MetaCyc_GJFH_4267_MONOMER

414. MNXR64198_i
   thioredoxin <-> thioredoxin disulfide + 2 e(-)  (intracellular)

415. MNXR61965_i, EC 5.3.1.12
   keto-D-fructuronate <-> D-glucuronate  (intracellular)

416. MNXR23095_i
   glutathione + intracellular S0 <-> S-sulfanylglutathionate(1-)  (intracellular)

417. MNXR22800_i
   2 a biotinylated [BCCP monomer] <-> a biotinylated [BCCP dimer]  (intracellular)

418. MNXR61606_i, EC 2.6.1.57
   2-oxoglutarate + aromatic amino acid <-> L-glutamate + an aromatic oxo-acid  (intracellular)
   Genes: MetaCyc_GJFH_1532_MONOMER or MetaCyc_GJFH_3617_MONOMER or MetaCyc_GJFH_4640_MONOMER or MetaCyc_GJFH_5071_MONOMER

419. MNXR37935_i, EC 6.3.2.17
   a 5,10-methylene-tetrahydrofolate + ATP + L-glutamate <-> a 5,10-methylene-tetrahydrofolate + ADP + phosphate  (intracellular)
   Genes: MetaCyc_GJFH_5031_MONOMER

420. MNXR37110_i, EC 6.3.2.17
   ATP + an N10-formyl-tetrahydrofolate + L-glutamate <-> ADP + an N10-formyl-tetrahydrofolate + phosphate  (intracellular)
   Genes: MetaCyc_GJFH_5031_MONOMER

421. MNXR37108_i, EC 6.3.2.17
   a tetrahydrofolate-glutamate + ATP + L-glutamate <-> a tetrahydrofolate-glutamate + ADP + phosphate  (intracellular)
   Genes: MetaCyc_GJFH_5031_MONOMER

422. MNXR62024_i, EC 1.3.8.-
   H(+) + isobutyryl-CoA + FAD <-> H(+) + FADH2 + methylacrylyl-CoA  (intracellular)
   Genes: MetaCyc_GJFH_5091_MONOMER

423. MNXR62029_i, EC 4.2.1.17
   H2O + methylacrylyl-CoA <-> 3-hydroxy-2-methylpropanoyl-CoA(4-)  (intracellular)
   Genes: MetaCyc_GJFH_2829_MONOMER or MetaCyc_GJFH_2853_MONOMER or MetaCyc_GJFH_4180_MONOMER or MetaCyc_GJFH_4192_MONOMER

424. 3-Hydroxy-2-methylpropanoyl-CoA hydrolase, EC 3.1.2.4
   H(+) + CoA + 3-hydroxy-2-isobutyrate <-> 3-hydroxy-2-methylpropanoyl-CoA(4-) + H2O  (intracellular)
   Genes: MetaCyc_GJFH_2829_MONOMER

425. citrate hydroxymutase, EC 4.2.1.3
   isocitrate(3-) <-> citrate  (intracellular)
   Genes: MTES_3476

426. 3-isopropylmalate dehydratase, EC 4.2.1.33
   (2S)-2-isopropylmalate(2-) <-> (2R,3S)-3-isopropylmalate(2-)  (intracellular)
   Genes: MTES_3230 or MTES_3231 or MetaCyc_GJFH_4855_MONOMER or MetaCyc_GJFH_4856_MONOMER

427. MNXR62578_i, EC 3.2.1.-
   maltotetraose <-> cellulose + H2O  (intracellular)

428. MNXR49662_i, EC 3.2.1.4
   cellodextrin <-> cellulose + H2O  (intracellular)
   Genes: MetaCyc_GJFH_1343_MONOMER

429. MNXR24435_i, EC 3.1.3.12
   trehalose-cis-keto-mono-mycolate + phosphate <-> 6-O-cis-keto-mycolyl-trehalose-6-phosphate + H2O  (intracellular)
   Genes: MetaCyc_GJFH_4794_MONOMER

430. MNXR24432_i, EC 3.1.3.12
   alpha,alpha'-trehalose 6-mycolate + phosphate <-> 6-O-mycolyl-trehalose-6-phosphate + H2O  (intracellular)
   Genes: MetaCyc_GJFH_4794_MONOMER

431. MNXR49579_i, EC 3.2.1.-
   H2O + xyloglucan <-> a xyloglucan cellotetraose  (intracellular)

432. 4-hydroxy-3-methoxycinnamoyl-sugar hydrolase, EC 3.1.1.73
   2 H(+) + Polysaccharide + ferulate <-> feruloyl-polysaccharide + H2O  (intracellular)

433. MNXR24436_i, EC 3.1.3.12
   trehalose-trans-keto-mono-mycolate + phosphate <-> 6-O-trans-keto-mycolyl-trehalose-6-phosphate + H2O  (intracellular)
   Genes: MetaCyc_GJFH_4794_MONOMER

434. MNXR24433_i, EC 3.1.3.12
   trehalose-cis-methoxy-mono-mycolate + phosphate <-> 6-O-cis-methoxy-mycolyl-trehalose-6-phosphate + H2O  (intracellular)
   Genes: MetaCyc_GJFH_4794_MONOMER

435. MNXR24434_i, EC 3.1.3.12
   trehalose-trans-methoxy-mono-mycolate + phosphate <-> 6-O-trans-methoxy-mycolyl-trehalose-6-phosphate + H2O  (intracellular)
   Genes: MetaCyc_GJFH_4794_MONOMER

436. RXN-14006
   S-methyl-5-thio-D-ribulose 1-phosphate(2-) <-> 1-methylthio-xylulose 5-phosphate: C6H11O7PS  (intracellular)

437. MNXR63995_i
   actinorhodin intermediate <-> 2 Dihydrokalafungin  (intracellular)

438. MNXR63993_i, EC 2.3.1.-
   octaketide <-> a (1'-hydroxy-3',5'-dioxo-2'-(3''-oxobutanoyl)cyclohexyl)-3,5-dioxohexanethioate-[PKS-acp]  (intracellular)

439. RXN-14029
   a purine 2'-deoxyribonucleoside: + phosphate <-> purine nucleobase + 2-deoxy-alpha-D-ribose 1-phosphate(2-)  (intracellular)
   Genes: MetaCyc_GJFH_903_MONOMER

440. MNXR37677_i, EC 2.4.2.1
   purine ribonucleoside + arsenate(2-) <-> ribose-1-arsenate + purine nucleobase  (intracellular)
   Genes: MetaCyc_GJFH_903_MONOMER

441. MNXR37237_i, EC 2.4.2.1
   purine ribonucleoside + phosphate <-> alpha-D-ribose 1-phosphate(2-) + purine nucleobase  (intracellular)
   Genes: MetaCyc_GJFH_903_MONOMER

442. MNXR61729_i, EC 3.2.1.89
   H2O + a plant arabinogalactan type I <-> a galactotetraose  (intracellular)
   Genes: MetaCyc_GJFH_4396_MONOMER

443. MNXR19809_i, EC 3.2.1.99
   a (1->5)-α-L-arabinan oligosaccharide <-> an L-arabinan + H2O  (intracellular)

444. MNXR61707_i, EC 3.2.1.40
   A + alpha-L-rhamnopyranose <-> an α L-rhamnoside + H2O  (intracellular)
   Genes: MetaCyc_GJFH_2982_MONOMER

445. MNXR61714_i, EC 3.2.1.55
   H2O + a (1->5)-α-L-arabinan oligosaccharide <-> beta-L-arabinofuranose  (intracellular)
   Genes: MetaCyc_GJFH_2937_MONOMER

446. MNXR63914_i, EC 3.2.1.-
   alpha-lactose <-> beta-(1->6)-galactobiose  (intracellular)
   Genes: MetaCyc_GJFH_2434_MONOMER or MetaCyc_GJFH_2936_MONOMER or MetaCyc_GJFH_3053_MONOMER or MetaCyc_GJFH_4304_MONOMER or MetaCyc_GJFH_4305_MONOMER

447. MNXR61702_i, EC 3.2.1.24
   A + alpha-D-mannose <-> H2O + alpha-D-mannoside  (intracellular)
   Genes: MetaCyc_GJFH_4283_MONOMER

448. 2-O-(6-phospho-alpha-D-mannosyl)-D-glycerate 6-phosphomannohydrolase, EC 3.2.1.170
   H2O + 2-O-(6-phospho-alpha-D-mannosyl)-D-glycerate <-> D-glycerate + D-mannopyranose 6-phosphate(2-)  (intracellular)
   Genes: MetaCyc_GJFH_4283_MONOMER

449. MNXR20792_i
   (S)-4,5-dihydroxypentane-2,3-dione <-> (2S,4S)-2-methyl-2,4-dihydroxydihydrofuran-3-one  (intracellular)

450. MNXR20794_i
   H2O + (2S,4S)-2-methyl-2,4-dihydroxydihydrofuran-3-one <-> (2S,4S)-2-methyl-2,3,3,4-tetrahydroxytetrahydrofuran  (intracellular)

451. MNXR63002_i
   2-Hydroxy-2,4-pentadienoate <-> (3Z)-2-oxopent-3-enoate  (intracellular)

452. MNXR9190_i, EC 5.4.99.25
   a tRNA pseudouridine55 <-> a tRNA uridine55  (intracellular)
   Genes: MetaCyc_GJFH_5402_MONOMER

453. MNXR62124_i
   (S)-4,5-dihydroxypentane-2,3-dione <-> (2R,4S)-2-methyl-2,4-dihydroxydihydrofuran-3-one  (intracellular)

454. MNXR62125_i
   H2O + (2R,4S)-2-methyl-2,4-dihydroxydihydrofuran-3-one <-> (2R,4S)-2-methyltetrahydrofuran-2,3,3,4-tetrol  (intracellular)

455. MNXR24255_i
   beta-D-ribose <-> aldehydo-D-ribose  (intracellular)

456. MNXR6175_i, EC 3.2.2.3
   H2O + uridine <-> uracil + aldehydo-D-ribose  (intracellular)

457. MNXR5507_i, EC 3.2.2.-
   H2O + cytidine <-> aldehydo-D-ribose + cytosine  (intracellular)

458. MNXR24137_i, EC 3.2.2.27
   uracil + an AP(apurinic or apyrimidinic) site created by glycosylic bond cleavage <-> a DNA with uracil  (intracellular)
   Genes: MetaCyc_GJFH_736_MONOMER

459. MNXR49443_i
   dipeptide <-> a small peptide  (intracellular)
   Genes: MetaCyc_GJFH_4998_MONOMER or MetaCyc_GJFH_5371_MONOMER

460. MNXR20547_i, EC 1.5.99.11
   5-methyl-5,6,7,8-tetrahydromethanopterin + an oxidized factor F420 <-> a reduced cofactor F420 + 5,10-methylenetetrahydromethanopterin(3-)  (intracellular)
   Genes: MetaCyc_GJFH_1938_MONOMER or MetaCyc_GJFH_1992_MONOMER or MetaCyc_GJFH_1993_MONOMER or MetaCyc_GJFH_2341_MONOMER or MetaCyc_GJFH_2343_MONOMER or MetaCyc_GJFH_3481_MONOMER or MetaCyc_GJFH_4339_MONOMER or MetaCyc_GJFH_4340_MONOMER or MetaCyc_GJFH_4853_MONOMER or MetaCyc_GJFH_5352_MONOMER

461. MNXR2316_i, EC 6.3.3.2
   (6R)-5,10-methenyltetrahydrofolate + ADP + phosphate <-> (6S)-5-formyltetrahydrofolate(2-) + ATP  (intracellular)
   Genes: MetaCyc_GJFH_4209_MONOMER

462. MNXR22021_i, EC 3.1.1.1
   H2O + salicyl-6-hydroxy-2-cyclohexene-on-oyl <-> H(+) + salicyl alcohol + 6-hydroxy-2-cyclohexen-one-carboxylate  (intracellular)
   Genes: MetaCyc_GJFH_2114_MONOMER or MetaCyc_GJFH_2863_MONOMER

463. MNXR22022_i, EC 3.1.1.1
   H2O + benzyl-6-hydroxy-2-cyclohexene-on-oyl <-> H(+) + benzyl alcohol + 6-hydroxy-2-cyclohexen-one-carboxylate  (intracellular)
   Genes: MetaCyc_GJFH_2114_MONOMER or MetaCyc_GJFH_2863_MONOMER

464. MNXR23556_i, EC 2.1.3.-
   carbamoyl phosphate(2-) + L-canaline <-> O-ureidohomoserine + phosphate  (intracellular)
   Genes: MetaCyc_GJFH_412_MONOMER

465. MNXR62026_i, EC 2.1.2.9
   (6S)-5,6,7,8-tetrahydrofolate + N-formylmethionyl-tRNA(fMet) <-> 10-formyltetrahydrofolate(2-) + L-methionyl-tRNA(fMet)  (intracellular)
   Genes: MetaCyc_GJFH_5324_MONOMER

466. MNXR26369_i, EC 6.3.2.10
   H(+) + UDP-N-acetylmuramoyl-L-alanyl-gamma-D-glutamyl-L-lysyl-D-alanyl-D-alanine(3-) + ADP + phosphate <-> ATP + D-alanyl-D-alanine + UDP-N-acetylmuramoyl-L-alanyl-D-gamma-glutamyl-L-lysine(3-)  (intracellular)

467. MNXR61838_i, EC 5.99.1.3
   ATP + double-stranded DNA <-> a negatively supercoiled DNA + ADP + phosphate  (intracellular)
   Genes: MetaCyc_GJFH_4002_MONOMER

468. MNXR20040_i, EC 5.99.1.2
   a negatively supercoiled DNA <-> a relaxed DNA  (intracellular)
   Genes: MetaCyc_GJFH_4002_MONOMER

469. MNXR20475_i, EC 2.7.1.95
   H(+) + a kanamycin-3-phosphate + ADP <-> kanamycins + ATP  (intracellular)
   Genes: MetaCyc_GJFH_2342_MONOMER

470. MNXR63868_i, EC 2.8.3.-
   4-(trimethylammonio)butanoate + L-carnitinyl-CoA <-> (R)-carnitine + gamma-butyrobetainyl-CoA  (intracellular)
   Genes: MetaCyc_GJFH_3859_MONOMER

471. L-carnitine hydro-lyase [4-(trimethylammonio)but-2-enoate-forming], EC 4.2.1.89
   (R)-carnitine <-> (E)-4-(trimethylammonio)but-2-enoate + H2O  (intracellular)
   Genes: MetaCyc_GJFH_3859_MONOMER

472. ATP:protein phosphotransferase, EC 2.7.1.13, 2.7.11.1, 2.7.11.10, 2.7.11.11, 2.7.11.12, 2.7.11.13, 2.7.11.17, 2.7.11.21, 2.7.11.22, 2.7.11.24, 2.7.11.25, 2.7.11.30, 2.7.11.8, 2.7.11.9, 2.7.12.1, 2.7.12.2
   ATP + protein polypeptide chain <-> a phosphoprotein + ADP  (intracellular)
   Genes: MetaCyc_GJFH_2263_MONOMER

473. MNXR63853_i
   polynucleotide <-> tRNA containing 5,6-dihydrouridine  (intracellular)
   Genes: MetaCyc_GJFH_5108_MONOMER or MetaCyc_GJFH_5118_MONOMER

474. MNXR63873_i, EC 2.7.7.-
   single-stranded DNA <-> a short RNA Segment  (intracellular)
   Genes: MetaCyc_GJFH_5110_MONOMER

475. MNXR61645_i, EC 3.1.21.1
   double-stranded DNA <-> a 5' phosphodinucleotide + a 5'-phosphooligonucleotide  (intracellular)
   Genes: MetaCyc_GJFH_504_MONOMER or MetaCyc_GJFH_2133_MONOMER

476. D-5-monosubstituted-hydantoin racemase, EC 5.1.99.5
   a D-5-monosubstituted hydantoin <-> an L-5-monosubstituted hydantoin  (intracellular)
   Genes: MetaCyc_GJFH_2015_MONOMER

477. MNXR63743_i
   L-5-benzyl-hydantoin <-> D-5-benzyl-hydantoin  (intracellular)
   Genes: MetaCyc_GJFH_2015_MONOMER

478. MNXR21669_i, EC 4.2.1.-
   H2O + 5-chloro-4-hydroxy-2-oxopentanoate <-> 5-chloro-5-deoxy-D-ribonate  (intracellular)

479. MNXR21666_i
   H(+) + 5-chloro-5-deoxy-D-ribonate <-> 5-chloro-5-deoxy-D-ribono-γ-lactone + H2O  (intracellular)

480. MNXR61727_i, EC 3.2.1.8
   H2O + a (1→4)-β-D-xylan <-> xylotetraose  (intracellular)
   Genes: MetaCyc_GJFH_1669_MONOMER

481. MNXR61705_i, EC 3.2.1.37
   H2O + xylotetraose <-> beta-D-xylose  (intracellular)
   Genes: MetaCyc_GJFH_1573_MONOMER or MetaCyc_GJFH_2580_MONOMER

482. MNXR62226_i, EC 4.1.2.25
   glycolaldehyde + 2-amino-6-(hydroxymethyl)-7,8-dihydropteridin-4-ol <-> 7,8-dihydromonapterin  (intracellular)
   Genes: MetaCyc_GJFH_1634_MONOMER

483. MNXR20567_i, EC 2.7.1.59
   H(+) + N-acetyl-D-glucosamine 6-phosphate + ADP <-> N-acetyl-beta-D-glucosamine + ATP  (intracellular)
   Genes: MetaCyc_GJFH_2183_MONOMER

484. MNXR24139_i, EC 3.2.2.23
   an AP(apurinic or apyrimidinic) site created by glycosylic bond cleavage <-> a damaged DNA (purine or pyrimidine)  (intracellular)
   Genes: MetaCyc_GJFH_696_MONOMER or MetaCyc_GJFH_1515_MONOMER or MetaCyc_GJFH_4589_MONOMER or MetaCyc_GJFH_4876_MONOMER or MetaCyc_GJFH_4991_MONOMER

485. MNXR2850_i, EC 5.3.1.12
   D-galacturonate <-> D-tagaturonate  (intracellular)

486. MNXR61837_i, EC 5.4.99.15
   linear maltodextrin <-> a maltooligosyl-trehalose  (intracellular)
   Genes: MetaCyc_GJFH_1530_MONOMER

487. MNXR63857_i, EC 2.4.2.43
   2 4-amino-4-deoxy-alpha-L-arabinopyranosyl ditrans,octacis-undecaprenyl phosphate + Kdo2-lipid A(6-) <-> (beta-L-Ara4N)2-(KDO)2-lipid A(2-) + 2 ditrans,octacis-undecaprenyl phosphate  (intracellular)
   Genes: MetaCyc_GJFH_218_MONOMER or MetaCyc_GJFH_1027_MONOMER or MetaCyc_GJFH_1423_MONOMER

488. MNXR63918_i, EC 3.1.2.-
   H2O + 3-trans,5-cis-tetradecadienoyl-CoA <-> H(+) + CoA + 3-trans,5-cis-tetradecadienoate  (intracellular)

489. MNXR20666_i, EC 3.1.3.48
   H2O + a protein-L-tyrosine phosphate <-> a [protein]-L-tyrosine + phosphate  (intracellular)
   Genes: MetaCyc_GJFH_718_MONOMER or MetaCyc_GJFH_1402_MONOMER

490. MNXR63919_i
   3-trans,5-cis-tetradecadienoyl-CoA <-> 2-trans,5-cis-tetradecadienoyl-CoA  (intracellular)

491. MNXR24269_i
   H2O + 2-trans,5-cis-tetradecadienoyl-CoA <-> 3-hydroxy-5-cis-tetradecenoyl-CoA  (intracellular)
   Genes: MetaCyc_GJFH_2829_MONOMER or MetaCyc_GJFH_2853_MONOMER or MetaCyc_GJFH_4180_MONOMER or MetaCyc_GJFH_4192_MONOMER

492. MNXR20038_i, EC 5.3.4.1
   a protein with correct disulfide bonds <-> a protein with incorrect disulfide bonds  (intracellular)
   Genes: MetaCyc_GJFH_1373_MONOMER

493. MNXR62606_i, EC 3.1.1.29
   H2O + Asn-tRNA(Asn) <-> 2 H(+) + L-asparagine zwitterion + tRNA(Asn)  (intracellular)

494. BIOMASS_REACTION
   glycine + L-tyrosine zwitterion + L-aspartate(1-) + L-lysinium(1+) + L-threonine zwitterion + L-isoleucine zwitterion + L-leucine zwitterion + L-valine zwitterion + L-argininium(1+) + L-asparagine zwitterion + glutamate(1-) + L-glutamine zwitterion + L-proline + L-histidine zwitterion + L-alanine zwitterion + L-serine + L-cysteine zwitterion + L-methionine zwitterion + L-phenylalanine + L-tryptophan zwitterion + AMP + GMP(3-) + CMP + UMP(2-) + dAMP + dGMP(2-) + dCMP(2-) + dTMP + glycogen + ATP -> ADP + phosphate + biomass  (biomass)

495. MNXR17217_i, EC 2.7.7.56, 2.7.7.8
   RNA + ribonucleoside diphosphate <-> RNA + phosphate  (intracellular)
   Genes: MetaCyc_GJFH_4743_MONOMER or MetaCyc_GJFH_1654_MONOMER

496. MNXR19827_i, EC 3.4.11.-, 3.4.11.2, 3.4.21.-
   polypeptide <-> 2 polypeptide  (intracellular)
   Genes: MetaCyc_GJFH_4077_MONOMER

497. MNXR63848_i, EC 3.2.1.26
   H2O + beta-D-fructofuranoside <-> beta-D-fructofuranose + beta-D-fructofuranoside  (intracellular)
   Genes: MetaCyc_GJFH_1831_MONOMER